# Inositol phosphate metabolism - Methanothermobacter sp. EMTCatA1
KEGG pathway mete00562
Organism: Methanothermobacter sp. EMTCatA1 (Prokaryotes > Archaea > Methanobacteriota > Methanothermobacter)
Derived from the reference map by orthology, which does not show that the pathway is active here.
Class: Metabolism > Carbohydrate metabolism

## Reactions
- 1D-myo-Inositol 3-phosphate => myo-Inositol. 1D-myo-Inositol 3-phosphate + H2O <=> myo-Inositol + Orthophosphate (R01187, EC 3.1.3.25). Catalysed by myo-inositol-1(or 4)-monophosphatase: suhB (tca_00836).
- Inositol 1-phosphate => myo-Inositol. Inositol 1-phosphate + H2O <=> myo-Inositol + Orthophosphate (R01185, EC 3.1.3.25). Catalysed by myo-inositol-1(or 4)-monophosphatase: suhB.
- Glycerone phosphate => D-Glyceraldehyde 3-phosphate. D-Glyceraldehyde 3-phosphate <=> Glycerone phosphate (R01015, EC 5.3.1.1). Catalysed by triosephosphate isomerase (TIM): tpiA (tca_01005).
- myo-Inositol 4-phosphate => myo-Inositol. myo-Inositol 4-phosphate + H2O <=> myo-Inositol + Orthophosphate (R01186, EC 3.1.3.25). Catalysed by myo-inositol-1(or 4)-monophosphatase: suhB.
- D-Glucose 6-phosphate <=> 1D-myo-Inositol 3-phosphate (R07324, EC 5.5.1.4). Catalysed by myo-inositol-1-phosphate synthase: ino1 (tca_01061).
